Arginine and proline metabolism in Pseudomonas oleovorans MOIL14HWK12
Subsystem of AGORA 1.03 Pseudomonas oleovorans MOIL14HWK12, a genome-scale metabolic model of Pseudomonas oleovorans MOIL14HWK12. It holds 40 reactions and 52 genes.

1. trans-4-Hydroxy-L-proline 2-epimerase
   trans-4-hydroxy-L-proline <=> cis-4-Hydroxy-D-proline  (cytosol)
   Genes: g.206609.CDS.2636 or (g.206609.CDS.4182 or g.206609.CDS.200)

2. cis-4-Hydroxy-D-proline:oxygen oxidoreductase (deaminating)
   cis-4-Hydroxy-D-proline + O2 => 1-Pyrroline-4-hydroxy-2-carboxylate + Hydrogen peroxide + proton  (cytosol)
   Genes: g.206609.CDS.2752

3. 1-Pyrroline-4-hydroxy-2-carboxylate aminohydrolase (decyclizing)
   1-Pyrroline-4-hydroxy-2-carboxylate + Water + proton <=> 2,5-Dioxopentanoate + Ammonium  (cytosol)
   Genes: g.206609.CDS.2489 or g.206609.CDS.3239

4. 5-deoxyadenosine nuclosidase
   5-Deoxyadenosine + Water => 5-deoxyribose + Adenine  (cytosol)

5. N-acetylornithine carbamoyltransferase
   N(2)-acetyl-L-ornithine + Carbamoyl phosphate => N-Acetyl-L-citrulline + hydrogenphosphate  (cytosol)
   Genes: g.206609.CDS.2391 or g.206609.CDS.398

6. Adenosylmethionine decarboxylase
   S-Adenosyl-L-methionine + proton <=> S-Adenosylmethioninamine + carbon dioxide  (cytosol)
   Genes: g.206609.CDS.1031

7. allophanate hydrolase, EC 3.5.1.54
   Allophanate + Water + 3 proton => 2 carbon dioxide + 2 Ammonium  (cytosol)
   Genes: g.206609.CDS.1745 or ((g.206609.CDS.4352 or g.206609.CDS.1293) and (g.206609.CDS.4506 or g.206609.CDS.1408))

8. amidase, EC 3.5.1.4
   4-Guanidinobutanamide + Water => 4-Guanidinobutanoate + Ammonium  (cytosol)
   Genes: g.206609.CDS.2713

9. amidase, EC 3.5.1.11, 3.5.1.4
   Water + 2-Phenylacetamide => Ammonium + phenylacetate  (cytosol)
   Genes: g.206609.CDS.2713

10. amidase, EC 3.5.1.4
   Acetamide + Water => acetate + Ammonium  (cytosol)
   Genes: g.206609.CDS.2713

11. amidase, EC 3.5.1.4
   Acrylamide + Water => acrylate + Ammonium  (cytosol)
   Genes: g.206609.CDS.2713

12. arginine decarboxylase, EC 4.1.1.19
   L-argininium(1+) + proton => agmatinium(2+) + carbon dioxide  (cytosol)
   Genes: g.206609.CDS.3389 or g.206609.CDS.4067

13. Agmantine deiminase
   agmatinium(2+) + Water => N-Carbamoylputrescine + Ammonium  (cytosol)
   Genes: g.206609.CDS.3217

14. agmatinase, EC 3.5.3.11
   agmatinium(2+) + Water => Putrescine + Urea  (cytosol)
   Genes: g.206609.CDS.4286

15. urease, EC 3.5.1.5
   Water + 2 proton + Urea => carbon dioxide + 2 Ammonium  (cytosol)
   Genes: (g.206609.CDS.3419 and g.206609.CDS.3510 and g.206609.CDS.3833) or (g.206609.CDS.3268 and g.206609.CDS.4521 and g.206609.CDS.4516 and g.206609.CDS.3981)

16. Arginine succinyltransferase, EC 2.3.1.109
   L-argininium(1+) + Succinyl-CoA => Coenzyme A + proton + N2-Succinyl-L-arginine  (cytosol)
   Genes: g.206609.CDS.2605

17. Succinylarginine dihydrolase, EC 3.5.3.23
   2 Water + 2 proton + N2-Succinyl-L-arginine => carbon dioxide + 2 Ammonium + N2-Succinyl-L-ornithine  (cytosol)
   Genes: g.206609.CDS.2316

18. Succinylornithine transaminase, EC 2.6.1.81
   2-Oxoglutarate + N2-Succinyl-L-ornithine => L-glutamate(1-) + N2-Succinyl-L-glutamate 5-semialdehyde  (cytosol)
   Genes: g.206609.CDS.2722

19. glutamate 5-kinase, EC 2.7.2.11
   ATP + L-glutamate(1-) => ADP + L-Glutamate 5-phosphate  (cytosol)
   Genes: g.206609.CDS.3154

20. Glutamate-5-semialdehyde dehydrogenase, reversible
   L-Glutamate 5-phosphate + proton + Nicotinamide adenine dinucleotide phosphate - reduced <=> L-Glutamate 5-semialdehyde + Nicotinamide adenine dinucleotide phosphate + hydrogenphosphate  (cytosol)
   Genes: g.206609.CDS.4471

21. ornithine transacetylase, EC 2.3.1.35
   N(2)-acetyl-L-ornithine + L-glutamate(1-) <=> N-acetyl-L-glutamate(2-) + Ornithine  (cytosol)
   Genes: g.206609.CDS.3866

22. acetylglutamate kinase, EC 2.7.2.8
   N-acetyl-L-glutamate(2-) + ATP => N-acetyl-L-gamma-glutamyl phosphate(3-) + ADP  (cytosol)
   Genes: g.206609.CDS.2306 or g.206609.CDS.2306

23. putative succinylornthine synthesis (hypothetical reaction)
   Ornithine + Succinate => Water + N2-Succinyl-L-ornithine  (cytosol)

24. N-succinyl-L-ornithine transcarbamylase
   Carbamoyl phosphate + N2-Succinyl-L-ornithine => hydrogenphosphate + N-succinyl-L-citrulline  (cytosol)

25. N-succinyl-L-citrulline desuccinylase (spontaneous)
   Water + N-succinyl-L-citrulline => L-citrulline + proton + Succinate  (cytosol)

26. Succinylglutamic semialdehyde dehydrogenase, EC 1.2.1.71
   Water + Nicotinamide adenine dinucleotide + N2-Succinyl-L-glutamate 5-semialdehyde => 2 proton + Nicotinamide adenine dinucleotide - reduced + N2-Succinyl-L-glutamate  (cytosol)
   Genes: g.206609.CDS.2717

27. Succinylglutamate desuccinylase, EC 3.5.1.96
   Water + N2-Succinyl-L-glutamate => L-glutamate(1-) + Succinate  (cytosol)
   Genes: g.206609.CDS.2706 or g.206609.CDS.2706

28. L-Erythro-4-Hydroxyglutamate:2-Oxoglutarate Aminotransferase, EC 2.6.1.23
   2-Oxoglutarate + erythro-4-hydroxy-L-glutamate(1-) => 4-hydroxy-2-oxoglutarate(2-) + L-glutamate(1-)  (cytosol)
   Genes: g.206609.CDS.266 or g.206609.CDS.2067 or g.206609.CDS.4143 or g.206609.CDS.4517 or g.206609.CDS.131 or g.206609.CDS.3198 or g.206609.CDS.2966 or g.206609.CDS.2858

29. 2-dehydro-3-deoxy-phosphogluconate aldolase, EC 4.1.3.16, 4.1.3.42
   4-hydroxy-2-oxoglutarate(2-) <=> glyoxylate + pyruvate  (cytosol)
   Genes: (g.206609.CDS.1022 and g.206609.CDS.1022) or g.206609.CDS.1022

30. gamma-glutamyl-gamma aminobutyric acid dehydrogenase, EC 1.2.1.-
   gamma-glutamyl-gamma-butyraldehyde + Water + Nicotinamide adenine dinucleotide phosphate <=> gamma-glutamyl-gamma aminobutyric acid + 2 proton + Nicotinamide adenine dinucleotide phosphate - reduced  (cytosol)
   Genes: g.206609.CDS.1327 or g.206609.CDS.1234

31. Gamma-glutamyl-gamma aminobutyric acid dehydrogenase, NAD
   gamma-glutamyl-gamma-butyraldehyde + Water + Nicotinamide adenine dinucleotide <=> gamma-glutamyl-gamma aminobutyric acid + 2 proton + Nicotinamide adenine dinucleotide - reduced  (cytosol)
   Genes: g.206609.CDS.1327 or g.206609.CDS.1234

32. Glutathionylspermidine amidase, EC 3.5.1.-, 3.5.1.78
   Glutathionylspermidine + Water => Reduced glutathione + Spermidine  (cytosol)
   Genes: g.206609.CDS.3010

33. 5-Methylthioadenosine Phosphorylase, EC 2.4.2.28
   5-Methylthioadenosine + hydrogenphosphate => 5-Methylthio-5-deoxy-D-ribose 1-phosphate + Adenine  (cytosol)
   Genes: g.206609.CDS.434

34. 5-Methylthioribose-1-Phosphate Isomerase, EC 5.3.1.23
   5-Methylthio-5-deoxy-D-ribose 1-phosphate <=> 5-Methylthio-5-deoxy-D-ribulose 1-phosphate  (cytosol)
   Genes: g.206609.CDS.578

35. 5-Methylthio-5-Deoxy-D-Ribulose 1-Phosphate Dehydratase, EC 4.2.1.109
   5-Methylthio-5-deoxy-D-ribulose 1-phosphate => 2,3-diketo-5-methylthio-1-phosphopentane + Water  (cytosol)
   Genes: g.206609.CDS.796

36. L-ProlineNADP+ 5-oxidoreductase
   Nicotinamide adenine dinucleotide phosphate + L-proline <=> 1-Pyrroline-5-carboxylate + 2 proton + Nicotinamide adenine dinucleotide phosphate - reduced  (cytosol)
   Genes: g.206609.CDS.3925

37. L-ProlineNAD+ 5-Oxidoreductase, EC 1.5.1.2, 1.5.99.8
   Nicotinamide adenine dinucleotide + L-proline => 1-Pyrroline-5-carboxylate + 2 proton + Nicotinamide adenine dinucleotide - reduced  (cytosol)
   Genes: g.206609.CDS.3925

38. Proline Dehydrogenase, EC 1.5.-.-, 1.5.99.8
   Flavin adenine dinucleotide oxidized + L-proline => 1-Pyrroline-5-carboxylate + Flavin adenine dinucleotide reduced + proton  (cytosol)
   Genes: g.206609.CDS.2639

39. Proline dehydrogenase (trans-4-Hydroxy-L-proline)
   trans-4-hydroxy-L-proline + Flavin adenine dinucleotide oxidized <=> L-1-Pyrroline-3-hydroxy-5-carboxylate + Flavin adenine dinucleotide reduced + proton  (cytosol)
   Genes: g.206609.CDS.2639

40. proline racemase
   L-proline <=> D-proline  (cytosol)
   Genes: g.206609.CDS.2636